One subsystem of KBase model GCF_000233715.2, a genome-scale metabolic model of Desulfoscipio gibsoniae DSM 7213: 8 reactions and 10 genes.
The model file names no subsystems; reactions are grouped by the subsystem or pathway that their identifiers have in BiGG, VMH, KEGG or MetaCyc, so a group may be only a fragment of its pathway.

reaction | equation | compartment | EC | gene rule | PMID
acetyl-CoA:3-methyl-2-oxobutanoate C-acetyltransferase (thioester-hydrolysing, carboxymethyl-forming) | H2O + Acetyl-CoA + 3-Methyl-2-oxobutanoate → CoA + H+ + 2-Isopropylmalate | cytosol | 2.3.3.13, 4.1.3.12 | DESGI_RS02825 | -
2-Isopropylmalate hydro-lyase | 2-Isopropylmalate ⇌ H2O + 2-Isopropylmaleate | cytosol | 4.2.1.33 | (DESGI_RS02835 and DESGI_RS12645) or (DESGI_RS02830 and DESGI_RS12650) or (DESGI_RS02835 and DESGI_RS12645 and DESGI_RS02830 and DESGI_RS12650) | -
3-Isopropylmalate hydro-lyase | 3-Isopropylmalate ⇌ H2O + 2-Isopropylmaleate | cytosol | 4.2.1.33 | (DESGI_RS02835 and DESGI_RS12645) or (DESGI_RS02830 and DESGI_RS12650) or (DESGI_RS02835 and DESGI_RS12645 and DESGI_RS02830 and DESGI_RS12650) | -
(S)-2-Aceto-2-hydroxybutanoate:NADP+ oxidoreductase (isomerizing) | 2-Aceto-2-hydroxybutanoate ⇌ (R)-3-Hydroxy-3-methyl-2-oxopentanoate | cytosol | 1.1.1.86, 5.4.99.3 | DESGI_RS02815 | -
(R)-2,3-Dihydroxy-3-methylpentanoate:NADP+ oxidoreductase (isomerizing) | NADP + 2,3-Dihydroxy-3-methylvalerate ⇌ NADPH + H+ + (R)-3-Hydroxy-3-methyl-2-oxopentanoate | cytosol | 1.1.1.86 | DESGI_RS02815 | -
3-Isopropylmalate:NAD+ oxidoreductase | NAD + 3-Isopropylmalate ⇌ NADH + H+ + 2-isopropyl-3-oxosuccinate | cytosol | 1.1.1.85 | DESGI_RS02840 | -
(R)-2,3-Dihydroxy-3-methylpentanoate hydro-lyase | 2,3-Dihydroxy-3-methylvalerate → H2O + 3MOP | cytosol | 4.2.1.9 | DESGI_RS00985 and DESGI_RS07095 and DESGI_RS02800 | -
(R)-2,3-Dihydroxy-3-methylbutanoate:NADP+ oxidoreductase (isomerizing) | NADP + 2,3-Dihydroxy-isovalerate ⇌ NADPH + H+ + 2-Oxo-3-hydroxyisovalerate | cytosol | 1.1.1.86 | DESGI_RS02815 | -

Subsystem: Valine, leucine and isoleucine biosynthesis